L-tyrosine biosynthesis I in an organism or community that the file does not name
Subsystem of bin_066 (David-Lee86/min-com-choc), a genome-scale metabolic model of an organism or community that the file does not name. It holds 3 reactions and 4 genes.

reaction | equation | compartment | EC | gene rule | PMID
L-Tyrosine:2-oxoglutarate aminotransferase | L-tyrosine + 2-oxoglutarate <=> 3-(4-hydroxyphenyl)pyruvate + L-glutamate | cytosol | - | bin_066_contig31_2380_3408_+ | -
Chorismate pyruvatemutase | chorismate => prephenate | cytosol | - | bin_066_contig33_15539_15805_- | -
Prephenate:NAD+ oxidoreductase(decarboxylating) | prephenate + NAD+ => 3-(4-hydroxyphenyl)pyruvate + CO2 + NADH | cytosol | - | (bin_066_contig33_16929_17168_-) or (bin_066_contig33_16316_16906_-) | -